One subsystem of 1719.86 (emmamglass/PATHGENN), a genome-scale metabolic model of Corynebacterium pseudotuberculosis: 4 reactions and 8 genes.
The model file names no subsystems; reactions are grouped by the subsystem or pathway that their identifiers have in BiGG, VMH, KEGG or MetaCyc, so a group may be only a fragment of its pathway.
The model names genes by KEGG entries, such as bri:FDF13_08965. These are probably homologs, not this organism's own genes.

1. thiosulfate:cyanide sulfurtranserase, EC 2.8.1.1
   HCN + H2S2O3 ⇌ Thiocyanate + H+ + Sulfite  (cytosol)
   Genes: bri:FDF13_08965 or cpl:Cp3995_0485 or cpl:Cp3995_1917

2. alkanesulfonate, reduced-FMN:oxygen oxidoreductase, EC 1.14.14.5
   Alkanesulfonate + O2 + FMNH2 ⇌ H2O + FMN + Sulfite + RCHO  (cytosol)
   Genes: cpl:Cp3995_1268 or cpse:CPTA_01730

3. 3'-Phospho-5'-Adenylyl Sulfate 3'-Phosphohydrolase, EC 3.1.3.7
   H2O + 3-phosphoadenylylsulfate → Phosphate + APS  (cytosol)
   Genes: cpp:CpP54B96_1298 or cpl:Cp3995_0644

4. thiosulfate:6-decylubiquinone oxidoreductase, EC 1.8.5.2
   Decylubiquinone + 2 H2S2O3 ⇌ Decylubiquinol + Tetrathionate  (cytosol)
   Genes: clg:Calag_1231

Subsystem: Sulfur metabolism